One subsystem of GCF_018458805.1 (pascalaldo/bigg_models_data), a genome-scale metabolic model of an organism or community that the file does not name: 5 reactions and 4 genes.
The model file names no subsystems; reactions are grouped by the subsystem or pathway that their identifiers have in BiGG, VMH, KEGG or MetaCyc, so a group may be only a fragment of its pathway.

1. 1,3-propanediol dehydrogenase, EC 1.1.1.202
   3-Hydroxypropanal + H+ + NADH ⇌ 1,3-Propanediol + NAD+  (cytosol)
   Genes: CLOINNGCF_018458805_16600
   Rhea 23188, 23189; KEGG R03119; MetaNetX MNXR94691

2. Inositol 2-dehydrogenase, EC 1.1.1.18
   Myo-Inositol + NAD+ → 2-Inosose + H+ + NADH  (cytosol)
   Genes: CLOINNGCF_018458805_22690
   Rhea 16949, 16950; KEGG R01183; MetaNetX MNXR100842

3. 3-oxoacid CoA-transferase (Succinyl-CoA: acetoacetate), EC 2.8.3.5
   Acetoacetate + Succinyl-CoA ⇌ Acetoacetyl-CoA + Succinate  (cytosol)
   Rhea 25480, 25481; KEGG R00410; MetaNetX MNXR102148

4. Fumarate reductase / succinate dehydrogenase (irreversible) (periplasmic, membrane potential dissipating)
   2 H+ [periplasm] + Menaquinone 8 [cytosol] + Succinate [cytosol] → Fumarate [cytosol] + 2 H+ [cytosol] + Menaquinol 8 [cytosol]
   Genes: CLOINNGCF_018458805_10465
   MetaNetX MNXR99638

5. Pyruvate,phosphate dikinase., EC 2.7.9.1
   ATP + Phosphate + Pyruvate → AMP + H+ + Phosphoenolpyruvate + Diphosphate  (cytosol)
   Genes: CLOINNGCF_018458805_17870
   Rhea 10756, 10757; KEGG R00206; MetaNetX MNXR103107

Genes: CLOINNGCF_018458805_16600, CLOINNGCF_018458805_10465, CLOINNGCF_018458805_22690, CLOINNGCF_018458805_17870

Subsystem: Central Metabolism